Skeletal Muscle ['T1(81398)'] (ACabbia/tissueModels-distance): Tyrosine metabolism
Organism: an organism or community that the file does not name
23 reactions and 28 genes.
The model file names no subsystems; reactions are grouped by the subsystem or pathway that their identifiers have in BiGG, VMH, KEGG or MetaCyc, so a group may be only a fragment of its pathway.

1. 4-Hydroxyphenylpyruvate:oxygen oxidoreductase (34HPPOR), EC 1.13.11.27
   3-(4-hydroxyphenyl)pyruvate + dioxygen → CO2 + homogentisate  (cytoplasm)
   Genes: HGNC:5147

2. Homogentisate:oxygen 1,2-oxidoreductase (decyclizing) (HGNTOR), EC 1.13.11.5
   homogentisate + dioxygen → 4-maleylacetoacetate + H+  (cytoplasm)
   Genes: HGNC:4892

3. maleylacetoacetate isomerase (MACACI), EC 5.2.1.2
   4-maleylacetoacetate → 4-fumarylacetoacetate(2-)  (cytoplasm)
   Genes: HGNC:4643 or HGNC:4643 or HGNC:4643

4. fumarylacetoacetase (FUMAC), EC 3.7.1.2
   4-fumarylacetoacetate(2-) + H2O → acetoacetate + fumarate(2-) + H+  (cytoplasm)
   Genes: HGNC:3579

5. 4-[(1R)-2-Amino-1-hydroxyethyl]-1,2-benzenediol:oxygen oxidoreductase(deaminating)(flavin-containing) (41R2A1H12BOOX), EC 1.4.3.4
   H2O + noradrenaline + dioxygen → 3,4-dihydroxymandelaldehyde + hydrogen peroxide + ammonium  (cytoplasm)
   Genes: HGNC:6833 or HGNC:6834

6. 3,4-Dihydroxyphenylethyleneglycol:NAD+ oxidoreductase (34DHOXPEGOX), EC 1.1.1.1
   3,4-dihydroxymandelaldehyde + H+ + NADH(2-) ⇌ 3,4-dihydroxyphenylethyleneglycol + NAD(1-)  (cytoplasm)
   Genes: HGNC:16354 or (HGNC:249 and HGNC:250) or (HGNC:249 and HGNC:251) or (HGNC:250 and HGNC:251) or HGNC:252 or HGNC:253 or HGNC:255 or HGNC:256

7. 3-Methoxy-4-hydroxyphenylglycolaldehyde:NAD+ oxidoreductase (3MOX4HOXPGALDOX), EC 1.2.1.5
   3-Methoxy-4-hydroxyphenylglycolaldehyde + H2O + NAD(1-) → vanillylmandelate + 2 H+ + NADH(2-)  (cytoplasm)
   Genes: HGNC:405 or HGNC:409 or HGNC:410 or HGNC:411

8. formaldehyde dehydrogenase (FALDH), EC 1.1.1.284, 1.2.1.1
   formaldehyde + glutathionate(1-) + NAD(1-) ⇌ S-formylglutathionate(1-) + H+ + NADH(2-)  (cytoplasm)
   Genes: HGNC:253

9. S-Formylglutathione hydralase (SFGTH)
   S-formylglutathionate(1-) + H2O → formate + glutathionate(1-) + H+  (cytoplasm)
   Genes: HGNC:3465

10. noradrenaline N-methyltransferase (NORANMT), EC 2.1.1.28
   S-adenosyl-L-methionine + noradrenaline → adrenaline + S-adenosyl-L-homocysteine + H+  (cytoplasm)
   Genes: HGNC:9160

11. 4-[(1R)-1-Hydroxy-2-(methylamino)ethyl]-1,2-benzenediol:oxygen oxidoreductase(deaminating)(flavin-containing) (41R1H2MAE12BOOX), EC 1.4.3.4
   adrenaline + H2O + dioxygen → 3,4-dihydroxymandelaldehyde + hydrogen peroxide + methylammonium  (cytoplasm)
   Genes: HGNC:6833 or HGNC:6834

12. Methylamine oxidase (MAOX), EC 1.4.3.21, 1.4.3.6
   H2O + methylammonium + dioxygen → formaldehyde + hydrogen peroxide + ammonium  (cytoplasm)
   Genes: HGNC:549 or HGNC:550 or HGNC:80

13. S-Adenosyl-L-methionine:catechol O-methyltransferase (SALMCOM2), EC 2.1.1.6
   adrenaline + S-adenosyl-L-methionine → S-adenosyl-L-homocysteine + H+ + L-Metanephrine  (cytoplasm)
   Genes: HGNC:26309

14. L-Tyrosine carboxy-lyase (TYRCBOX), EC 4.1.1.25, 4.1.1.28
   H+ + L-tyrosine → CO2 + tyraminium  (cytoplasm)
   Genes: HGNC:2719

15. Tyramine:oxygen oxidoreductase(deaminating)(flavin-containing) (cytosol) (TYROXDAc), EC 1.4.3.21, 1.4.3.22, 1.4.3.4
   H2O + dioxygen + tyraminium → (4-hydroxyphenyl)acetaldehyde + hydrogen peroxide + ammonium  (cytoplasm)
   Genes: HGNC:6833 or HGNC:6834

16. 4-Hydroxyphenylacetaldehyde:NADP+ oxidoreductase (4HOXPACDOX_NADP_)
   (4-hydroxyphenyl)acetaldehyde + H2O + NADP(3-) → 4-hydroxyphenylacetate + 2 H+ + NADPH(4-)  (cytoplasm)
   Genes: HGNC:405 or HGNC:409 or HGNC:410 or HGNC:411

17. Hydrogen peroxide synthesis (NADPH dependent) (H2O2syn), EC 1.6.3.1
   H+ + NADPH(4-) + dioxygen → hydrogen peroxide + NADP(3-)  (cytoplasm)
   Genes: HGNC:13273 or HGNC:3062

18. RE1916 (RE1916X)
   L-dopaquinone + glutathionate(1-) ⇌ 5-S-glutathionyl-L-DOPA  (peroxisome)
   Genes: HGNC:16906

19. RE2296 (RE2296X)
   dopamine o-quinone + glutathionate(1-) ⇌ 5-S-glutathionyl-dopamine  (peroxisome)
   Genes: HGNC:16906

20. RE2522 (RE2522X)
   adrenochrome + glutathionate(1-) ⇌ 5-S-glutathionyl-adrenochrome hydroquinone  (peroxisome)
   Genes: HGNC:16906

21. RE2523 (RE2523X)
   noradrenochrome + glutathionate(1-) ⇌ 5-S-glutathionyl-noradrenochrome hydroquinone  (peroxisome)
   Genes: HGNC:16906

22. RE2524 (RE2524X)
   L-dopachromate + glutathionate(1-) ⇌ 5-S-glutathionyl-dopachrome hydroquinone  (peroxisome)
   Genes: HGNC:16906

23. RE2525 (RE2525X)
   5,6-dihydroxyindole + glutathionate(1-) ⇌ 5-S-glutathionyl-aminochrome reduced  (peroxisome)
   Genes: HGNC:16906